Transport, Outer Membrane Porin in an organism or community that the file does not name
Subsystem of bin15.mdl (vicru93/Community-scale-metabolic-modelling-in-AD), a genome-scale metabolic model of an organism or community that the file does not name. It holds 6 reactions and 6 genes.
The model file names no subsystems; reactions are grouped by the subsystem or pathway that their identifiers have in BiGG, VMH, KEGG or MetaCyc, so a group may be only a fragment of its pathway.

1. magnesium transport in/out via permease (no H+) (rxn05616_c0), EC 1.A.35.-.-
   Mg [cytosol] ⇌ Mg [extracellular space]
   Genes: bin15_SPAdes_re-assembly_contigs.fa_assembly.RAST.CDS.1534_mRNA and bin15_SPAdes_re-assembly_contigs.fa_assembly.RAST.CDS.1534
   MetaNetX MNXR101507

2. Potassium uptake (rxn05206_c0), EC 1.A.1.-.-
   K+ [cytosol] → K+ [extracellular space]
   Genes: bin15_SPAdes_re-assembly_contigs.fa_assembly.RAST.CDS.1828 and bin15_SPAdes_re-assembly_contigs.fa_assembly.RAST.CDS.1896
   MetaNetX MNXR100950

3. chloride (Cl-1) transport via diffusion (extracellular to periplasm) (rxn08234_c0)
   Cl- [extracellular space] ⇌ Cl- [cytosol]
   Genes: bin15_SPAdes_re-assembly_contigs.fa_assembly.RAST.CDS.2210_mRNA and bin15_SPAdes_re-assembly_contigs.fa_assembly.RAST.CDS.2210
   MetaNetX MNXR96797

4. ethanol transport via diffusion (extracellular to periplasm) (rxn08428_c0)
   Ethanol [cytosol] ⇌ Ethanol [extracellular space]
   MetaNetX MNXR97980

5. hydrogen transport via diffusion (extracellular to periplasm) (rxn08691_c0)
   H2 [cytosol] ⇌ H2 [extracellular space]
   MetaNetX MNXR100495

6. thiosulfate transport via diffusion (extracellular to periplasm) (rxn09330_c0)
   H2S2O3 [cytosol] ⇌ H2S2O3 [extracellular space]
   MetaNetX MNXR104966